Glyoxylate and dicarboxylate metabolism in Escherichia sp 1 1 43
Subsystem of AGORA2 Escherichia sp 1 1 43, a genome-scale metabolic model of Escherichia sp 1 1 43, version 2.01. It holds 12 reactions and 15 genes.

1. Formate Dehydrogenase, EC 1.2.1.2
   Formate + NAD+ => CO2 + NADH  (cytosol)
   Genes: 457400.3.peg.1953 and 457400.3.peg.1954 and 457400.3.peg.1955 and 457400.3.peg.1957

2. Glyoxylate synthase, reversible, EC 2.3.3.9
   CoA + H+ + L-malate <=> Acetyl-CoA + glyoxylate + H2O  (cytosol)
   Genes: 457400.3.4_44.peg or 457400.3.938_45.peg

3. hydroxypyruvate isomerase, EC 5.3.1.22
   3-hydroxypyruvate <=> 2-Hydroxy-3-oxopropanoate  (cytosol)
   Genes: 457400.3.peg.719

4. tartronate semialdehyde reductase irreversible
   2-Hydroxy-3-oxopropanoate + H+ + NADH => D-glycerate + NAD+  (cytosol)
   Genes: 457400.3.peg.1084

5. tartronate semialdehyde reductase, NADP, EC 1.1.1.60
   2-Hydroxy-3-oxopropanoate + H+ + NADPH <=> D-glycerate + NADP+  (cytosol)
   Genes: 457400.3.peg.1084

6. lacaldehyde reductase (S-propane-1,2-diol forming), EC 1.1.1.77
   H+ + (S)-lactaldehyde + NADH <=> (S)-propane-1,2-diol + NAD+  (cytosol)
   Genes: 457400.3.peg.791

7. Phosphoglycolate Phosphatase, EC 3.1.3.18
   2-phosphonatoglycolate(3-) + H2O => glycolate + phosphate  (cytosol)
   Genes: 457400.3.peg.1428

8. Glycolate oxidase, EC 1.1.3.15
   glycolate + O2 => glyoxylate + Hydrogen peroxide  (cytosol)
   Genes: 457400.3.peg.942

9. Glycolate oxidase, EC 1.1.3.15
   glycolate + Ubiquinone-8 => glyoxylate + Ubiquinol-8  (cytosol)
   Genes: 457400.3.peg.940 and 457400.3.peg.941 and 457400.3.peg.942

10. Glycolate oxidase, EC 1.1.3.15
   glycolate + Menaquinone 8 => glyoxylate + Menaquinol 8  (cytosol)
   Genes: 457400.3.peg.940 and 457400.3.peg.941 and 457400.3.peg.942

11. Glycolate oxidase, EC 1.1.3.15
   2-Demethylmenaquinone 8 + glycolate => 2-Demethylmenaquinol 8 + glyoxylate  (cytosol)
   Genes: 457400.3.peg.940 and 457400.3.peg.941 and 457400.3.peg.942

12. L(+)-tartrate dehydratase, EC 4.2.1.32
   L-tartrate => H2O + Oxaloacetate  (cytosol)
   Genes: 457400.3.peg.1017 and 457400.3.peg.1018